One carbon pool by folate in Gardnerella vaginalis
Subsystem of 2702.521 (emmamglass/bacterialvaginosis_interactions), a genome-scale metabolic model of Gardnerella vaginalis. It holds 14 reactions and 9 genes.
The model file names no subsystems; reactions are grouped by the subsystem or pathway that their identifiers have in BiGG, VMH, KEGG or MetaCyc, so a group may be only a fragment of its pathway.
Gene identifiers with a prefix, such as lpil:LIP_0154, appear to be sequence matches in KEGG and can belong to other species.

reaction | equation | compartment | EC | gene rule | PMID
rxn32228_c: 5-Formyltetrahydrofolate Cyclo-Ligase | 5-Formyltetrahydrofolate + ATP → ADP + Phosphate + 5-10-Methenyltetrahydrofolate | cytosol | 6.3.3.2 | lpil:LIP_0154 | -
rxn35246_c: Methenyltetrahydrofolate Cyclohydrolase | 10-Formyltetrahydrofolate + H+ ⇌ 5-10-Methenyltetrahydrofolate + H2O | cytosol | 3.5.4.9 | gvg:HMPREF0421_20985 | -
rxn32777_c: Methylenetetrahydrofolate Dehydrogenase (Nadp+) | NADPH + 5-10-Methenyltetrahydrofolate ⇌ 5-10-Methylenetetrahydrofolate + NADP | cytosol | 1.5.1.5 | gvg:HMPREF0421_20985 | -
rxn35346_c: 5-Methyltetrahydrofolate:Nad+ Oxidoreductase | NADH + H+ + 5-10-Methylenetetrahydrofolate ⇌ 5-Methyltetrahydrofolate + NAD | cytosol | 1.5.1.20 | gvh:HMPREF9231_0818 | -
rxn31870_c: 5,10-methylenetetrahydrofolate reductase (FADH)-(NADP) | NADPH + H+ + 5-10-Methylenetetrahydrofolate ⇌ NADP + 5-Methyltetrahydrofolate | cytosol | 1.5.1.20 | gvh:HMPREF9231_0818 | -
rxn35343_c: N2-Formyl-N1-(5-phospho-D-ribosyl)glycinamide formyltransferase | N-Formyl-GAR + 2 H+ + Tetrahydrofolate ⇌ GAR + H2O + 5-10-Methenyltetrahydrofolate | cytosol | 2.1.2.2 | gvg:HMPREF0421_20872 | -
rxn30128_c: 10-Formyltetrahydrofolate:L-methionyl-tRNA N-formyltransferase | L-Methionyl-tRNA + 10-Formyltetrahydrofolate ⇌ Tetrahydrofolate + N-Formylmethionyl-tRNA + H+ | cytosol | 2.1.2.9 | exm:U719_10860 or gvg:HMPREF0421_20794 or tmr:Tmar_0918 | -
rxn12649_c: 5,6,7,8-Tetrahydrofolate:Nadp+ Oxidoreductase | Folate + 2 NADPH + 2 H+ ⇌ 2 NADP + Tetrahydrofolate | cytosol | 1.5.1.3 | gvg:HMPREF0421_20548 | -
rxn30104_c: 5,6,7,8-tetrahydrofolate:NADP+ oxidoreductase | NADP + Tetrahydrofolate ⇌ NADPH + H+ + Dihydrofolate | cytosol | 1.5.1.3 | gvg:HMPREF0421_20548 | -
rxn01601_c: Dihydrofolate:NAD+ oxidoreductase | Dihydrofolate + NAD ⇌ NADH + H+ + Folate | cytosol | 1.5.1.3 | gvg:HMPREF0421_20548 | -
rxn14120_c: 5,6,7,8-Tetrahydrofolate:NAD+ oxidoreductase | 2 NAD + Tetrahydrofolate ⇌ 2 NADH + 2 H+ + Folate | cytosol | 1.5.1.3 | gvg:HMPREF0421_20548 | -
rxn01602_c: Dihydrofolate:NADP+ oxidoreductase | NADP + Dihydrofolate ⇌ NADPH + H+ + Folate | cytosol | 1.5.1.3 | gvg:HMPREF0421_20548 | -
rxn32434_c: 5,6,7,8-Tetrahydrofolate:NAD+ oxidoreductase | NADH + H+ + Dihydrofolate ⇌ NAD + Tetrahydrofolate | cytosol | 1.5.1.3 | gvg:HMPREF0421_20548 | -
rxn31923_c: Formate--Tetrahydrofolate Ligase | ATP + Formate + Tetrahydrofolate ⇌ ADP + Phosphate + 10-Formyltetrahydrofolate | cytosol | 6.3.4.3 | gvg:HMPREF0421_20275 | -